Path2Models BMID000000142285: Glycolysis / Gluconeogenesis
Organism: Sinorhizobium fredii USDA 257
39 reactions and 65 genes.
The model assigns no subsystems; reactions are grouped by the KEGG pathway of their KEGG reaction, so a group may be only a fragment of its pathway. Arrows are two-way because the pipeline did not curate directions.

1. D-fructose-1,6-bisphosphate D-glyceraldehyde-3-phosphate-lyase (glycerone-phosphate-forming) (MNXR2184_i), EC 4.1.2.13
   D-fructofuranose 1,6-bisphosphate(4-) <=> D-glyceraldehyde 3-phosphate + glycerone phosphate  (intracellular)
   Genes: USDA257_c10630 or USDA257_c31160 or USDA257_c52310

2. D-glyceraldehyde-3-phosphate:NAD+ oxidoreductase (phosphorylating) (MNXR2549_i), EC 1.2.1.12, 1.2.1.13, 1.2.1.59
   H(+) + NADH(2-) + 3-phosphonato-D-glyceroyl phosphate(4-) <=> D-glyceraldehyde 3-phosphate + NAD(+) + phosphate  (intracellular)
   Genes: USDA257_c52280

3. D-glyceraldehyde-3-phosphate aldose-ketose-isomerase (MNXR5115_i), EC 5.3.1.1
   glycerone phosphate <=> D-glyceraldehyde 3-phosphate  (intracellular)
   Genes: USDA257_c12890 or USDA257_c18590 or USDA257_c34740

4. D-glyceraldehyde-3-phosphate:NADP+ oxidoreductase (phosphorylating) (MNXR2550_i), EC 1.2.1.13, 1.2.1.59
   H(+) + 3-phosphonato-D-glyceroyl phosphate(4-) + NADPH <=> NADP(+) + D-glyceraldehyde 3-phosphate + phosphate  (intracellular)
   Genes: USDA257_c52280

5. Acetaldehyde:NADP+ oxidoreductase (MNXR658_i), EC 1.2.1.3, 1.2.1.4, 1.2.1.5
   H2O + NADP(+) + acetaldehyde <=> 2 H(+) + acetate + NADPH  (intracellular)
   Genes: USDA257_c29990 or USDA257_c47700 or USDA257_c58040

6. Acetaldehyde:NAD+ oxidoreductase (MNXR657_i), EC 1.17.1.4, 1.2.1.18, 1.2.1.19, 1.2.1.21, 1.2.1.22, 1.2.1.24, 1.2.1.28, 1.2.1.3, 1.2.1.31, 1.2.1.32, 1.2.1.36, 1.2.1.39, 1.2.1.41, 1.2.1.46, 1.2.1.47, 1.2.1.48, 1.2.1.5, 1.2.1.69, 1.2.1.8, 1.5.1.12
   H2O + acetaldehyde + NAD(+) <=> 2 H(+) + NADH(2-) + acetate  (intracellular)
   Genes: USDA257_c29990 or USDA257_c47700 or USDA257_c58040

7. Acetate:CoA ligase (AMP-forming) (MNXR453_i), EC 6.2.1.1
   diphosphate(3-) + AMP + acetyl-CoA(4-) <=> CoA + acetate + ATP  (intracellular)
   Genes: USDA257_c50400 or USDA257_c58430 or USDA257_p00260

8. Acetate:CoA ligase (ADP-forming) (MNXR9724_i), EC 6.2.1.13
   CoA + acetate + ATP <=> acetyl-CoA(4-) + ADP + phosphate  (intracellular)
   Genes: USDA257_c50400 or USDA257_c58430 or USDA257_p00260

9. acetyl-CoA:enzyme N6-(dihydrolipoyl)lysine S-acetyltransferase (MNXR15075_i), EC 2.3.1.12
   dihydrolipoylprotein + acetyl-CoA(4-) <=> CoA + [Dihydrolipoyllysine-residue acetyltransferase] S-acetyldihydrolipoyllysine  (intracellular)
   Genes: USDA257_c17940 or USDA257_c18040 or USDA257_c18140 or USDA257_c18880 or USDA257_c34830 or USDA257_p00290 or USDA257_c17950 or USDA257_c18050 or USDA257_c18150 or USDA257_c18160 or USDA257_c18890 or USDA257_c18900 or USDA257_c31420 or USDA257_c34810 or USDA257_c34820 or USDA257_c34860 or USDA257_c54080 or USDA257_c55720 or USDA257_p00270 or USDA257_p00280

10. R03270 (MNXR59470_i), EC 1.2.4.1
   H(+) + [Dihydrolipoyllysine-residue acetyltransferase] S-acetyldihydrolipoyllysine + Thiamine diphosphate <=> 2-Hydroxyethyl-ThPP + Enzyme N6-(lipoyl)lysine  (intracellular)
   Genes: USDA257_c17950 or USDA257_c18050 or USDA257_c18150 or USDA257_c18160 or USDA257_c18890 or USDA257_c18900 or USDA257_c34810 or USDA257_c34820 or USDA257_p00270 or USDA257_p00280 or USDA257_c17940 or USDA257_c18040 or USDA257_c18140 or USDA257_c18880 or USDA257_c31420 or USDA257_c34830 or USDA257_c34860 or USDA257_c54080 or USDA257_c55720 or USDA257_p00290

11. pyruvate:thiamin diphosphate acetaldehydetransferase (decarboxylating) (MNXR59103_i), EC 1.2.4.1, 2.2.1.6, 4.1.1.1
   H(+) + H(+) + pyruvate + Thiamine diphosphate <=> CO(2) + 2-Hydroxyethyl-ThPP  (intracellular)
   Genes: USDA257_c17950 or USDA257_c18050 or USDA257_c18150 or USDA257_c18160 or USDA257_c18890 or USDA257_c18900 or USDA257_c34810 or USDA257_c34820 or USDA257_p00270 or USDA257_p00280 or USDA257_c01800 or USDA257_c29540 or USDA257_c44340 or USDA257_c44350 or USDA257_c45280 or USDA257_c17940 or USDA257_c18040 or USDA257_c18140 or USDA257_c18880 or USDA257_c31420 or USDA257_c34830 or USDA257_c34860 or USDA257_c54080 or USDA257_c55720 or USDA257_p00290

12. ATP:oxaloacetate carboxy-lyase (transphosphorylating;phosphoenolpyruvate-forming) (MNXR4383_i), EC 4.1.1.49
   CO(2) + ADP + phosphoenolpyruvate <=> ATP + oxaloacetate  (intracellular)
   Genes: USDA257_c59080

13. GTP:oxaloacetate carboxy-lyase (adding GTP;phosphoenolpyruvate-forming) (MNXR55831_i), EC 4.1.1.32
   H(+) + oxaloacetate + GTP <=> CO(2) + GDP(2-) + phosphoenolpyruvate  (intracellular)
   Genes: USDA257_c59080

14. pyruvate:ferredoxin 2-oxidoreductase (CoA-acetylating) (MNXR56605_i), EC 1.2.7.-, 1.2.7.1
   H(+) + CO(2) + reduced ferredoxin + acetyl-CoA(4-) <=> CoA + oxidized ferredoxin + pyruvate  (intracellular)
   Genes: USDA257_c17940 or USDA257_c17950 or USDA257_c18040 or USDA257_c18050 or USDA257_c18140 or USDA257_c18150 or USDA257_c18160 or USDA257_c18880 or USDA257_c18890 or USDA257_c18900 or USDA257_c31420 or USDA257_c34810 or USDA257_c34820 or USDA257_c34830 or USDA257_c34860 or USDA257_c54080 or USDA257_c55720 or USDA257_p00270 or USDA257_p00280 or USDA257_p00290

15. ATP:pyruvate 2-O-phosphotransferase (MNXR4545_i), EC 2.7.1.40
   pyruvate + ATP <=> H(+) + ADP + phosphoenolpyruvate  (intracellular)
   Genes: USDA257_c52570 or USDA257_c08860

16. 2-phospho-D-glycerate hydro-lyase (phosphoenolpyruvate-forming) (MNXR1898_i), EC 4.2.1.11
   H2O + phosphoenolpyruvate <=> 2-phospho-D-glycerate  (intracellular)
   Genes: USDA257_c34790

17. 2-Phospho-D-glycerate 2,3-phosphomutase (MNXR4195_i), EC 5.4.2.1, 5.4.2.4
   3-phospho-D-glycerate <=> 2-phospho-D-glycerate  (intracellular)
   Genes: USDA257_c06140 or USDA257_c21130 or USDA257_c59890

18. ITP:oxaloacetate carboxy-lyase (adding ITP; phosphoenolpyruvate-forming) (MNXR57656_i), EC 4.1.1.32, 4.1.1.49
   H(+) + CO(2) + phosphoenolpyruvate + IDP <=> ITP(3-) + oxaloacetate  (intracellular)
   Genes: USDA257_c59080

19. (S)-Lactate:NAD+ oxidoreductase (MNXR3215_i), EC 1.1.1.27
   H(+) + NADH(2-) + pyruvate <=> (S)-lactate + NAD(+)  (intracellular)
   Genes: USDA257_c47530

20. ethanol:NAD+ oxidoreductase (MNXR648_i), EC 1.1.1.1, 1.1.1.6, 1.1.1.71, 1.1.1.78
   H(+) + NADH(2-) + acetaldehyde <=> ethanol + NAD(+)  (intracellular)
   Genes: USDA257_c26150 or USDA257_c30920 or USDA257_c38320 or USDA257_c54280 or USDA257_c26010

21. ethanol:cytochrome c oxidoreductase (MNXR59803_i), EC 1.1.2.8
   2 H(+) + 2 ferrocytochrome c + acetaldehyde <=> 2 ferricytochrome c + ethanol  (intracellular)
   Genes: USDA257_c26010 or USDA257_c26150 or USDA257_c30920 or USDA257_c38320 or USDA257_c54280

22. Ethanol:NADP+ oxidoreductase (MNXR649_i), EC 1.1.1.1, 1.1.1.184, 1.1.1.191, 1.1.1.2, 1.1.1.21, 1.1.1.215, 1.1.1.263, 1.1.1.265, 1.1.1.283, 1.1.1.71, 1.1.1.72, 1.1.1.79, 1.1.1.91
   H(+) + NADPH + acetaldehyde <=> ethanol + NADP(+)  (intracellular)
   Genes: USDA257_c26010 or USDA257_c26150 or USDA257_c30920 or USDA257_c38320 or USDA257_c54280

23. ethanol:cytochrome c oxidoreductase (MNXR61040_i), EC 1.1.2.7
   2 H(+) + 2 a reduced cytochrome cL + acetaldehyde <=> ethanol + 2 Cytochrome cL  (intracellular)
   Genes: USDA257_c26010 or USDA257_c26150 or USDA257_c30920 or USDA257_c38320 or USDA257_c54280

24. enzyme N6-(dihydrolipoyl)lysine:NAD+ oxidoreductase (MNXR60456_i), EC 1.8.1.4
   H(+) + NADH(2-) + Enzyme N6-(lipoyl)lysine <=> dihydrolipoylprotein + NAD(+)  (intracellular)
   Genes: USDA257_c31420 or USDA257_c34860 or USDA257_c54080 or USDA257_c55720 or USDA257_c31430 or USDA257_c55760 or USDA257_c55770 or USDA257_c31440 or USDA257_c54050 or USDA257_c54060 or USDA257_c54070 or USDA257_c17940 or USDA257_c17950 or USDA257_c18040 or USDA257_c18050 or USDA257_c18140 or USDA257_c18150 or USDA257_c18160 or USDA257_c18880 or USDA257_c18890 or USDA257_c18900 or USDA257_c34810 or USDA257_c34820 or USDA257_c34830 or USDA257_p00270 or USDA257_p00280 or USDA257_p00290

25. ATP:D-fructose-6-phosphate 1-phosphotransferase (MNXR39694_i), EC 2.7.1.11
   H(+) + D-fructofuranose 1,6-bisphosphate(4-) + ADP <=> ATP + beta-D-fructofuranose 6-phosphate(2-)  (intracellular)
   Genes: USDA257_p01010 or USDA257_c31190

26. D-Fructose-1,6-bisphosphate 1-phosphohydrolase (MNXR39683_i), EC 3.1.3.11
   H2O + D-fructofuranose 1,6-bisphosphate(4-) <=> beta-D-fructofuranose 6-phosphate(2-) + phosphate  (intracellular)
   Genes: USDA257_c31190 or USDA257_p01010

27. alpha-D-Glucose 6-phosphate ketol-isomerase (MNXR35757_i), EC 5.3.1.9
   beta-D-fructofuranose 6-phosphate(2-) <=> alpha-D-glucose 6-phosphate(2-)  (intracellular)
   Genes: USDA257_c01120

28. alpha-D-Glucose 1-phosphate 1,6-phosphomutase (MNXR34277_i), EC 5.4.2.10, 5.4.2.2, 5.4.2.5, 5.4.2.6, 5.4.2.8
   alpha-D-glucose 6-phosphate(2-) <=> alpha-D-glucose 1-phosphate(2-)  (intracellular)
   Genes: USDA257_c11080 or USDA257_c53150

29. alpha-D-Glucose 6-phosphate ketol-isomerase (MNXR6501_i), EC 5.1.3.15, 5.3.1.9
   alpha-D-glucose 6-phosphate(2-) <=> beta-D-glucose 6-phosphate(2-)  (intracellular)
   Genes: USDA257_c01120

30. D-glucose-6-phosphate aldose-ketose-isomerase (MNXR31472_i), EC 5.3.1.9
   beta-D-fructofuranose 6-phosphate(2-) <=> beta-D-glucose 6-phosphate(2-)  (intracellular)
   Genes: USDA257_c01120

31. ATP:beta-D-glucose 6-phosphotransferase (MNXR5673_i), EC 2.7.1.1, 2.7.1.2
   H(+) + beta-D-glucose 6-phosphate(2-) + ADP <=> beta-D-glucose + ATP  (intracellular)
   Genes: USDA257_c59860

32. Polyphosphate:D-glucose 6-phosphotransferase (MNXR14975_i), EC 2.7.1.63
   beta-D-glucose + an oligophosphate <=> an oligophosphate + beta-D-glucose 6-phosphate(2-)  (intracellular)
   Genes: USDA257_c59860

33. Polyphosphate:D-glucose 6-phosphotransferase (MNXR14977_i), EC 2.7.1.63
   an oligophosphate + alpha-D-glucose <=> an oligophosphate + alpha-D-glucose 6-phosphate(2-)  (intracellular)
   Genes: USDA257_c59860

34. ATP:alpha-D-glucose 6-phosphotransferase (MNXR14890_i), EC 2.7.1.1, 2.7.1.2
   H(+) + alpha-D-glucose 6-phosphate(2-) + ADP <=> ATP + alpha-D-glucose  (intracellular)
   Genes: USDA257_c59860

35. alpha-D-Glucose 6-phosphate phosphohydrolase (MNXR14892_i), EC 3.1.3.9
   H2O + alpha-D-glucose 6-phosphate(2-) <=> phosphate + alpha-D-glucose  (intracellular)
   Genes: USDA257_c59860

36. ADP:D-glucose 6-phosphotransferase (MNXR18584_i), EC 2.7.1.147
   H(+) + AMP + alpha-D-glucose 6-phosphate(2-) <=> ADP + alpha-D-glucose  (intracellular)
   Genes: USDA257_c59860

37. ADP:D-glucose 6-phosphotransferase (MNXR18585_i), EC 2.7.1.147
   H(+) + AMP + beta-D-glucose 6-phosphate(2-) <=> beta-D-glucose + ADP  (intracellular)
   Genes: USDA257_c59860

38. ADP:D-fructose-6-phosphate 1-phosphotransferase (MNXR39702_i), EC 2.7.1.146
   H(+) + AMP + D-fructofuranose 1,6-bisphosphate(4-) <=> ADP + beta-D-fructofuranose 6-phosphate(2-)  (intracellular)
   Genes: USDA257_c31190 or USDA257_p01010

39. ATP:3-phospho-D-glycerate 1-phosphotransferase (MNXR4189_i), EC 2.7.2.3
   3-phosphonato-D-glyceroyl phosphate(4-) + ADP <=> 3-phospho-D-glycerate + ATP  (intracellular)
   Genes: USDA257_c52300

Genes: USDA257_c10630, USDA257_c31160, USDA257_c52310, USDA257_c29990, USDA257_c47700, USDA257_c58040, USDA257_c26150, USDA257_c30920, USDA257_c38320, USDA257_c54280, USDA257_c26010, USDA257_c17950, USDA257_c18050, USDA257_c18150, USDA257_c18160, USDA257_c18890, USDA257_c18900, USDA257_c34810, USDA257_c34820, USDA257_p00270, USDA257_p00280, USDA257_c01800, USDA257_c29540, USDA257_c44340, USDA257_c44350, USDA257_c45280, USDA257_c17940, USDA257_c18040, USDA257_c18140, USDA257_c18880, USDA257_c31420, USDA257_c34830, USDA257_c34860, USDA257_c54080, USDA257_c55720, USDA257_p00290, USDA257_c52570, USDA257_c08860, USDA257_c34790, USDA257_c06140, USDA257_c21130, USDA257_c59890, USDA257_c52280, USDA257_c12890, USDA257_c18590, USDA257_c34740, USDA257_p01010, USDA257_c31190, USDA257_c01120, USDA257_c11080, USDA257_c53150, USDA257_c59860, USDA257_c31430, USDA257_c55760, USDA257_c55770, USDA257_c31440, USDA257_c54050, USDA257_c54060, USDA257_c54070, USDA257_c52300, USDA257_c59080, USDA257_c50400, USDA257_c58430, USDA257_p00260, USDA257_c47530